A KEGG organism pathway
Organism: Tetragenococcus halophilus YJ1 (Prokaryotes > Bacteria > Bacilli > Tetragenococcus)
Projected from a reference pathway through KEGG orthologs, so not all of it need apply to this organism.

Reactions
- Nicotinate D-ribonucleotide <=> Deamino-NAD+. ATP + Nicotinate D-ribonucleotide <=> Diphosphate + Deamino-NAD+ (R03005, EC 2.7.7.18). Catalysed by nicotinate-nucleotide adenylyltransferase: GLW17_00310.
- Deamino-NAD+ => NAD+. ATP + Deamino-NAD+ + Ammonia <=> AMP + Diphosphate + NAD+ (R00189, EC 6.3.1.5). Catalysed by NAD+ synthase: nadE (GLW17_11560).
- Succinate semialdehyde => Succinate. Succinate semialdehyde + NAD+ + H2O <=> Succinate + NADH + H+ (R00713, EC 1.2.1.16). Catalysed by succinate-semialdehyde dehydrogenase / glutarate-semialdehyde dehydrogenase: GLW17_07335.
- Succinate semialdehyde => Succinate. Succinate semialdehyde + NADP+ + H2O <=> Succinate + NADPH + H+ (R00714, EC 1.2.1.16, 1.2.1.79). Catalysed by succinate-semialdehyde dehydrogenase / glutarate-semialdehyde dehydrogenase: GLW17_07335.
- Nicotinate D-ribonucleotide <=> Nicotinate. Nicotinate D-ribonucleotide + Diphosphate + ADP + Orthophosphate <=> Nicotinate + 5-Phospho-alpha-D-ribose 1-diphosphate + ATP + H2O + H+ (R01724, EC 6.3.4.21). Catalysed by nicotinate phosphoribosyltransferase: GLW17_11555.
- Nicotinate D-ribonucleoside <=> Nicotinate. Nicotinate D-ribonucleoside + Orthophosphate <=> Nicotinate + alpha-D-Ribose 1-phosphate + H+ (R02295, EC 2.4.2.1). Catalysed by purine-nucleoside phosphorylase: GLW17_08040; purine-nucleoside phosphorylase: deoD (GLW17_08045).
- Nicotinamide D-ribonucleotide <=> NAD+. ATP + Nicotinamide D-ribonucleotide <=> Diphosphate + NAD+ (R00137, EC 2.7.7.18). Catalysed by nicotinate-nucleotide adenylyltransferase: GLW17_00310.
- NAD+ => NADP+. ATP + NAD+ <=> ADP + NADP+ (R00104, EC 2.7.1.23). Catalysed by NAD+ kinase: GLW17_09660.
- NAD+ => Nicotinamide. NAD+ + Histone N6-acetyl-L-lysine + H2O <=> Nicotinamide + Histone-L-lysine + O-Acetyl-ADP-ribose + H+ (R10633, EC 2.3.1.286). Catalysed by NAD-dependent protein deacetylase/lipoamidase: GLW17_09085.
- NAD+ => Nicotinamide. NAD+ + Protein N6-acetyl-L-lysine + H2O <=> Nicotinamide + Protein lysine + O-Acetyl-ADP-ribose + H+ (R10634, EC 2.3.1.286). Catalysed by NAD-dependent protein deacetylase/lipoamidase: GLW17_09085.
- Nicotinamide-beta-riboside <=> Nicotinamide. Nicotinamide-beta-riboside + Orthophosphate <=> Nicotinamide + alpha-D-Ribose 1-phosphate (R02294, EC 2.4.2.1). Catalysed by purine-nucleoside phosphorylase: GLW17_08040; purine-nucleoside phosphorylase: deoD.

Name of this pathway: Nicotinate and nicotinamide metabolism - Tetragenococcus halophilus YJ1
KEGG pathway tey00760
Class: Metabolism > Metabolism of cofactors and vitamins
